Pathway: Histidine metabolism - Bibersteinia trehalosi USDA-ARS-USMARC-188
KEGG pathway btre00340
Organism: Bibersteinia trehalosi USDA-ARS-USMARC-188 (Prokaryotes > Bacteria > other Gammaproteobacteria > Bibersteinia)
Projected from a reference pathway through KEGG orthologs, so not all of it need apply to this organism.
Class: Metabolism > Amino acid metabolism

Histidine biosynthesis, PRPP => histidine (module M00026, complete in this genome)
1) 5-Phospho-alpha-D-ribose 1-diphosphate <=> 1-(5-Phospho-D-ribosyl)-ATP. 1-(5-Phospho-D-ribosyl)-ATP + Diphosphate <=> ATP + 5-Phospho-alpha-D-ribose 1-diphosphate (R01071, EC 2.4.2.17). Catalysed by ATP phosphoribosyltransferase: F542_17120.
2) 1-(5-Phospho-D-ribosyl)-ATP => Phosphoribosyl-AMP. 1-(5-Phospho-D-ribosyl)-ATP + H2O <=> Phosphoribosyl-AMP + Diphosphate (R04035, EC 3.6.1.31). Catalysed by phosphoribosyl-AMP cyclohydrolase / phosphoribosyl-ATP pyrophosphohydrolase: F542_16990.
3) Phosphoribosyl-AMP => 5-(5-Phospho-D-ribosylaminoformimino)-1-(5-phosphoribosyl)-imidazole-4-carboxamide. Phosphoribosyl-AMP + H2O <=> 5-(5-Phospho-D-ribosylaminoformimino)-1-(5-phosphoribosyl)-imidazole-4-carboxamide (R04037, EC 3.5.4.19). Catalysed by phosphoribosyl-AMP cyclohydrolase / phosphoribosyl-ATP pyrophosphohydrolase: F542_16990.
4) 5-(5-Phospho-D-ribosylaminoformimino)-1-(5-phosphoribosyl)-imidazole-4-carboxamide <=> N-(5'-Phospho-D-1'-ribulosylformimino)-5-amino-1-(5''-phospho-D-ribosyl)-4-imidazolecarboxamide (R04640, EC 5.3.1.16). Catalysed by phosphoribosylformimino-5-aminoimidazole carboxamide ribotide isomerase: F542_17010.
5) N-(5'-Phospho-D-1'-ribulosylformimino)-5-amino-1-(5''-phospho-D-ribosyl)-4-imidazolecarboxamide => D-erythro-1-(Imidazol-4-yl)glycerol 3-phosphate. N-(5'-Phospho-D-1'-ribulosylformimino)-5-amino-1-(5''-phospho-D-ribosyl)-4-imidazolecarboxamide + L-Glutamine <=> D-erythro-1-(Imidazol-4-yl)glycerol 3-phosphate + 1-(5'-Phosphoribosyl)-5-amino-4-imidazolecarboxamide + L-Glutamate (R04558, EC 4.3.2.10). Catalysed by imidazole glycerol-phosphate synthase subunit HisF: F542_17000; imidazole glycerol-phosphate synthase subunit HisH: F542_17040.
6) D-erythro-1-(Imidazol-4-yl)glycerol 3-phosphate => 3-(Imidazol-4-yl)-2-oxopropyl phosphate. D-erythro-1-(Imidazol-4-yl)glycerol 3-phosphate <=> 3-(Imidazol-4-yl)-2-oxopropyl phosphate + H2O (R03457, EC 4.2.1.19). Catalysed by imidazoleglycerol-phosphate dehydratase / histidinol-phosphatase: F542_17060.
7) 3-(Imidazol-4-yl)-2-oxopropyl phosphate <=> L-Histidinol phosphate. L-Histidinol phosphate + 2-Oxoglutarate <=> 3-(Imidazol-4-yl)-2-oxopropyl phosphate + L-Glutamate (R03243, EC 2.6.1.9). Catalysed by histidinol-phosphate aminotransferase: F542_17080, F542_10910.
8) L-Histidinol phosphate => L-Histidinol. L-Histidinol phosphate + H2O <=> L-Histidinol + Orthophosphate (R03013, EC 3.1.3.15). Catalysed by imidazoleglycerol-phosphate dehydratase / histidinol-phosphatase: F542_17060.
9) L-Histidinol => L-Histidinal. L-Histidinol + NAD+ <=> L-Histidinal + NADH + H+ (R03012, EC 1.1.1.23). Catalysed by histidinol dehydrogenase: F542_17110.
10) L-Histidinal => L-Histidine. L-Histidinal + H2O + NAD+ <=> L-Histidine + NADH + H+ (R01163, EC 1.1.1.23). Catalysed by histidinol dehydrogenase: F542_17110.

Modules complete in this genome
Histidine biosynthesis, PRPP => histidine (M00026)
